One subsystem of AGORA2 Streptococcus mutans TCI 228, a genome-scale metabolic model of Streptococcus mutans TCI 228, version 2.01: 6 reactions and 3 genes.

1. 4-(cytidine 5-diphospho)-2-C-methyl-D-erythritol kinase, EC 2.7.1.148
   4-(cytidine 5-diphospho)-2-C-methyl-D-erythritol + ATP => 2-phospho-4-(cytidine 5-diphospho)-2-C-methyl-D-erythritol + ADP + H+  (cytosol)
   Genes: KAG_RS0108635

2. Hexaprenyl-pyrophosphate-synthase, EC 2.5.1.83
   Farnesyl diphosphate + 3 Isopentenyl diphosphate => all-trans-Hexaprenyl diphosphate + 3 Diphosphate  (cytosol)

3. trans-hexaprenyltranstransferase, EC 2.5.1.30
   all-trans-Hexaprenyl diphosphate + Isopentenyl diphosphate => all-trans-Heptaprenyl diphosphate + Diphosphate  (cytosol)

4. all-trans-Heptaprenyltransferase, EC 2.5.1.90
   all-trans-Heptaprenyl diphosphate + Isopentenyl diphosphate => all-trans-Octaprenyl diphosphate + Diphosphate  (cytosol)

5. dimethylallyl-diphosphate:leachianone-G 2-dimethylallyltransferase
   Dimethylallyl diphosphate + Leachianone G <=> Diphosphate + Sophoraflavanone G  (cytosol)
   Genes: KAG_RS0106450

6. S-prenyl-L-cysteine:oxygen oxidoreductase
   H2O + O2 + Prenyl-L-cysteine => L-cysteine + Hydrogen peroxide + Prenal  (cytosol)
   Genes: msrA

Subsystem: Terpenoid backbone biosynthesis